# Purine metabolism - Rhodopseudomonas palustris CGA009
KEGG pathway rpa00230
Organism: Rhodopseudomonas palustris CGA009 (Prokaryotes > Bacteria > Alphaproteobacteria > Rhodopseudomonas)
Derived from the reference map by orthology, which does not show that the pathway is active here.
Class: Metabolism > Nucleotide metabolism

De novo purine biosynthesis, PRPP + glutamine => IMP (module M00048, complete in this genome):
1) 5-Phospho-alpha-D-ribose 1-diphosphate + L-Glutamine => 5-Phosphoribosylamine. 5-Phosphoribosylamine + Diphosphate + L-Glutamate <=> L-Glutamine + 5-Phospho-alpha-D-ribose 1-diphosphate + H2O (R01072, EC 2.4.2.14). Catalysed by amidophosphoribosyltransferase: purF (TX73_015990).
2) 5-Phosphoribosylamine => 5'-Phosphoribosylglycinamide. ATP + 5-Phosphoribosylamine + Glycine <=> ADP + Orthophosphate + 5'-Phosphoribosylglycinamide (R04144, EC 6.3.4.13). Catalysed by phosphoribosylamine---glycine ligase: purD (TX73_005965).
3) 5'-Phosphoribosylglycinamide => 5'-Phosphoribosyl-N-formylglycinamide. 10-Formyltetrahydrofolate + 5'-Phosphoribosylglycinamide <=> Tetrahydrofolate + 5'-Phosphoribosyl-N-formylglycinamide (R04325, EC 2.1.2.2). Catalysed by phosphoribosylglycinamide formyltransferase 1: purN (TX73_015790).
4) 5'-Phosphoribosyl-N-formylglycinamide => 2-(Formamido)-N1-(5'-phosphoribosyl)acetamidine. ATP + 5'-Phosphoribosyl-N-formylglycinamide + L-Glutamine + H2O <=> ADP + Orthophosphate + 2-(Formamido)-N1-(5'-phosphoribosyl)acetamidine + L-Glutamate (R04463, EC 6.3.5.3). Catalysed by phosphoribosylformylglycinamidine synthase subunit PurS: purS (TX73_019775); phosphoribosylformylglycinamidine synthase subunit PurQ / glutaminase: purQ (TX73_019765); phosphoribosylformylglycinamidine synthase subunit PurL: purL (TX73_008205).
5) 2-(Formamido)-N1-(5'-phosphoribosyl)acetamidine => Aminoimidazole ribotide. ATP + 2-(Formamido)-N1-(5'-phosphoribosyl)acetamidine <=> ADP + Orthophosphate + Aminoimidazole ribotide (R04208, EC 6.3.3.1). Catalysed by phosphoribosylformylglycinamidine cyclo-ligase: purM (TX73_015785).
6) Aminoimidazole ribotide => 5-Carboxyamino-1-(5-phospho-D-ribosyl)imidazole. ATP + Aminoimidazole ribotide + HCO3- <=> ADP + Orthophosphate + 5-Carboxyamino-1-(5-phospho-D-ribosyl)imidazole (R07404, EC 6.3.4.18). Catalysed by 5-(carboxyamino)imidazole ribonucleotide synthase: TX73_021645.
7) 5-Carboxyamino-1-(5-phospho-D-ribosyl)imidazole <=> 1-(5-Phospho-D-ribosyl)-5-amino-4-imidazolecarboxylate (R07405, EC 5.4.99.18). Catalysed by 5-(carboxyamino)imidazole ribonucleotide mutase: purE (TX73_021640).
8) 1-(5-Phospho-D-ribosyl)-5-amino-4-imidazolecarboxylate <=> 1-(5'-Phosphoribosyl)-5-amino-4-(N-succinocarboxamide)-imidazole. ATP + 1-(5-Phospho-D-ribosyl)-5-amino-4-imidazolecarboxylate + L-Aspartate <=> ADP + Orthophosphate + 1-(5'-Phosphoribosyl)-5-amino-4-(N-succinocarboxamide)-imidazole (R04591, EC 6.3.2.6). Catalysed by phosphoribosylaminoimidazole-succinocarboxamide synthase: TX73_002890, TX73_019780.
9) 1-(5'-Phosphoribosyl)-5-amino-4-(N-succinocarboxamide)-imidazole <=> 1-(5'-Phosphoribosyl)-5-amino-4-imidazolecarboxamide. 1-(5'-Phosphoribosyl)-5-amino-4-(N-succinocarboxamide)-imidazole <=> Fumarate + 1-(5'-Phosphoribosyl)-5-amino-4-imidazolecarboxamide (R04559, EC 4.3.2.2). Catalysed by adenylosuccinate lyase: purB (TX73_019760).
10) 1-(5'-Phosphoribosyl)-5-amino-4-imidazolecarboxamide => 1-(5'-Phosphoribosyl)-5-formamido-4-imidazolecarboxamide. 10-Formyltetrahydrofolate + 1-(5'-Phosphoribosyl)-5-amino-4-imidazolecarboxamide <=> Tetrahydrofolate + 1-(5'-Phosphoribosyl)-5-formamido-4-imidazolecarboxamide (R04560, EC 2.1.2.3). Catalysed by phosphoribosylaminoimidazolecarboxamide formyltransferase / IMP cyclohydrolase: purH (TX73_000145).
11) 1-(5'-Phosphoribosyl)-5-formamido-4-imidazolecarboxamide <=> IMP. IMP + H2O <=> 1-(5'-Phosphoribosyl)-5-formamido-4-imidazolecarboxamide (R01127, EC 3.5.4.10). Catalysed by phosphoribosylaminoimidazolecarboxamide formyltransferase / IMP cyclohydrolase: purH.

Guanine ribonucleotide biosynthesis, IMP => GDP,GTP (module M00050, complete in this genome):
1) IMP => Xanthosine 5'-phosphate. IMP + NAD+ + H2O <=> Xanthosine 5'-phosphate + NADH + H+ (R01130, EC 1.1.1.205). Catalysed by IMP dehydrogenase: guaB (TX73_011355).
2) Xanthosine 5'-phosphate => GMP. ATP + Xanthosine 5'-phosphate + Ammonia <=> AMP + Diphosphate + GMP (R01230, EC 6.3.5.2). Catalysed by GMP synthase (glutamine-hydrolysing): TX73_002175, guaA (TX73_011370). Alternatively: ATP + Xanthosine 5'-phosphate + L-Glutamine + H2O <=> AMP + Diphosphate + GMP + L-Glutamate (R01231, EC 6.3.5.2). Catalysed by GMP synthase (glutamine-hydrolysing): TX73_002175, guaA.
3) GMP <=> GDP. ATP + GMP <=> ADP + GDP (R00332, EC 2.7.4.8). Catalysed by guanylate kinase: gmk (TX73_015875).
4) GDP <=> GTP. ATP + GDP <=> ADP + GTP (R00330, EC 2.7.4.6). Catalysed by nucleoside-diphosphate kinase: ndk (TX73_015810).

Adenine ribonucleotide biosynthesis, IMP => ADP,ATP (module M00049, complete in this genome):
1) IMP => N6-(1,2-Dicarboxyethyl)-AMP. GTP + IMP + L-Aspartate <=> GDP + Orthophosphate + N6-(1,2-Dicarboxyethyl)-AMP (R01135, EC 6.3.4.4). Catalysed by adenylosuccinate synthase: TX73_022255.
2) N6-(1,2-Dicarboxyethyl)-AMP => AMP. N6-(1,2-Dicarboxyethyl)-AMP <=> Fumarate + AMP (R01083, EC 4.3.2.2). Catalysed by adenylosuccinate lyase: purB.
3) AMP <=> ADP. ATP + AMP <=> 2 ADP (R00127, EC 2.7.4.3). Catalysed by adenylate kinase: TX73_016700.
4) ADP <=> ATP. ATP + NDP <=> ADP + Nucleoside triphosphate (R00331, EC 2.7.4.6). Catalysed by nucleoside-diphosphate kinase: ndk.

Deoxyribonucleotide biosynthesis, ADP/GDP/CDP/UDP => dATP/dGTP/dCTP/dUTP (module M00053, partly present):
1) ADP => dADP. dADP + Thioredoxin disulfide + H2O <=> Thioredoxin + ADP (R02017, EC 1.17.4.1). Catalysed by ribonucleoside-diphosphate reductase alpha chain: TX73_015440.
2) dADP <=> dATP. ATP + dADP <=> ADP + dATP (R01137, EC 2.7.4.6). Catalysed by nucleoside-diphosphate kinase: ndk.
3) New starting compound: GDP => dGDP. dGDP + Thioredoxin disulfide + H2O <=> GDP + Thioredoxin (R02019, EC 1.17.4.1). Catalysed by ribonucleoside-diphosphate reductase alpha chain: TX73_015440.
4) dGDP <=> dGTP. ATP + dGDP <=> ADP + dGTP (R01857, EC 2.7.4.6). Catalysed by nucleoside-diphosphate kinase: ndk.
5) New starting compound: CDP => dCDP. dCDP + Thioredoxin disulfide + H2O <=> Thioredoxin + CDP (R02024, EC 1.17.4.1). Catalysed by ribonucleoside-diphosphate reductase alpha chain: TX73_015440.
6) dCDP => dCTP. ATP + dCDP <=> ADP + dCTP (R02326, EC 2.7.4.6). Catalysed by nucleoside-diphosphate kinase: ndk.
7) New starting compound: UDP => dUDP. dUDP + Thioredoxin disulfide + H2O <=> Thioredoxin + UDP (R02018, EC 1.17.4.1). Catalysed by ribonucleoside-diphosphate reductase alpha chain: TX73_015440.
8) dUDP => dUTP. ATP + dUDP <=> ADP + dUTP (R02331, EC 2.7.4.6). Catalysed by nucleoside-diphosphate kinase: ndk.

Adenine ribonucleotide degradation, AMP => Urate (module M00958, partly present):
1) AMP => IMP. Reaction R00181. No gene is listed for this step.
2) IMP => Inosine. IMP + H2O <=> Inosine + Orthophosphate (R01126, EC 3.1.3.5). Catalysed by 5'-nucleotidase: TX73_004920; 5'/3'-nucleotidase: surE (TX73_014710).
3) From the substrate of step 1: AMP => Adenosine. AMP + H2O <=> Adenosine + Orthophosphate (R00183, EC 3.1.3.5). Catalysed by 5'-nucleotidase: TX73_004920; 5'/3'-nucleotidase: surE.
4) Adenosine => Inosine. Adenosine + H2O <=> Inosine + Ammonia (R01560, EC 3.5.4.4). Catalysed by purine-nucleoside/S-methyl-5'-thioadenosine phosphorylase / adenosine deaminase: pgeF (TX73_022600).
5) Inosine <=> Hypoxanthine. Inosine + Orthophosphate <=> Hypoxanthine + alpha-D-Ribose 1-phosphate (R01863, EC 2.4.2.1). Catalysed by purine-nucleoside/S-methyl-5'-thioadenosine phosphorylase / adenosine deaminase: pgeF.
6) Hypoxanthine => Xanthine. Reaction R01768 or R01769. No gene is listed for this step.
7) Xanthine => Urate. Reaction R02103 or R02107. No gene is listed for this step.

Guanine ribonucleotide degradation, GMP => Urate (module M00959, partly present):
1) GMP => Guanosine. GMP + H2O <=> Guanosine + Orthophosphate (R01227, EC 3.1.3.5). Catalysed by 5'-nucleotidase: TX73_004920; 5'/3'-nucleotidase: surE.
2) Guanosine <=> Guanine. Guanosine + Orthophosphate <=> Guanine + alpha-D-Ribose 1-phosphate (R02147, EC 2.4.2.1). Catalysed by purine-nucleoside/S-methyl-5'-thioadenosine phosphorylase / adenosine deaminase: pgeF.
3) Guanine => Xanthine. Guanine + H2O <=> Xanthine + Ammonia (R01676, EC 3.5.4.3). Catalysed by guanine deaminase: TX73_015070.
4) Xanthine => Urate. Reaction R02103 or R02107. No gene is listed for this step.

Further reactions:
- D-Ribose 5-phosphate => 5-Phospho-alpha-D-ribose 1-diphosphate. ATP + D-Ribose 5-phosphate <=> AMP + 5-Phospho-alpha-D-ribose 1-diphosphate (R01049, EC 2.7.6.1). Catalysed by ribose-phosphate pyrophosphokinase: TX73_021500, TX73_022610.
- 1-(5'-Phosphoribosyl)-5-amino-4-imidazolecarboxamide <=> 5-Amino-4-imidazolecarboxyamide. 1-(5'-Phosphoribosyl)-5-amino-4-imidazolecarboxamide + Diphosphate <=> 5-Amino-4-imidazolecarboxyamide + 5-Phospho-alpha-D-ribose 1-diphosphate (R04378, EC 2.4.2.7). Catalysed by adenine phosphoribosyltransferase: TX73_023325.
- dAMP <=> dADP. ATP + dAMP <=> ADP + dADP (R01547, EC 2.7.4.3). Catalysed by adenylate kinase: TX73_016700.
- dAMP <=> Deoxyadenosine. dAMP + H2O <=> Deoxyadenosine + Orthophosphate (R02088, EC 3.1.3.5, 3.1.3.89). Catalysed by 5'-nucleotidase: TX73_004920; 5'/3'-nucleotidase: surE; 5'-nucleotidase: TX73_005475.
- AMP <=> Adenine. AMP + Diphosphate <=> Adenine + 5-Phospho-alpha-D-ribose 1-diphosphate (R00190, EC 2.4.2.7). Catalysed by adenine phosphoribosyltransferase: TX73_023325.
- Adenosine <=> Adenine. Adenosine + Orthophosphate <=> Adenine + alpha-D-Ribose 1-phosphate (R01561, EC 2.4.2.1). Catalysed by purine-nucleoside/S-methyl-5'-thioadenosine phosphorylase / adenosine deaminase: pgeF.
- Xanthine => Xanthosine 5'-phosphate. Xanthosine 5'-phosphate + Diphosphate <=> Xanthine + 5-Phospho-alpha-D-ribose 1-diphosphate (R02142, EC 2.4.2.22). Catalysed by xanthine phosphoribosyltransferase: gpt (TX73_011245).
- Xanthosine 5'-phosphate => Xanthosine. Xanthosine 5'-phosphate + H2O <=> Xanthosine + Orthophosphate (R02719, EC 3.1.3.5). Catalysed by 5'-nucleotidase: TX73_004920; 5'/3'-nucleotidase: surE.
- (S)-Ureidoglycine => (S)-Ureidoglycolate. (S)-Ureidoglycine + H2O <=> (S)-Ureidoglycolate + Ammonia (R05554, EC 3.5.3.26). Catalysed by (S)-ureidoglycine aminohydrolase: TX73_002865.
- (S)-Ureidoglycolate <=> Urea + Glyoxylate. (S)-Ureidoglycolate <=> Glyoxylate + Urea (R00776, EC 4.3.2.3). Catalysed by ureidoglycolate lyase: TX73_002870.
- Urea => HCO3- + Ammonia. Urea + 2 H2O <=> HCO3- + 2 Ammonia (R13420, EC 3.5.1.5). Catalysed by urease subunit alpha: ureC (TX73_018970); urease subunit beta: TX73_018980; urease subunit gamma: TX73_018985.
- ATP => AMP. ATP + H2O <=> AMP + Diphosphate (R00087, EC 3.6.1.9). Catalysed by nucleoside triphosphate diphosphatase: mazG (TX73_014555).
- ATP => 3',5'-Cyclic AMP. ATP <=> 3',5'-Cyclic AMP + Diphosphate (R00089, EC 4.6.1.1). Catalysed by adenylate cyclase: TX73_006175, TX73_008125, TX73_009240, TX73_010130, TX73_011850.
- 3',5'-Cyclic AMP => AMP. 3',5'-Cyclic AMP + H2O <=> AMP (R00191, EC 3.1.4.53). Catalysed by 3',5'-cyclic-AMP phosphodiesterase: TX73_000645, TX73_007610.
- GMP => IMP. IMP + Ammonia + NADP+ <=> GMP + NADPH + H+ (R01134, EC 1.7.1.7). Catalysed by GMP reductase: TX73_023695.
- Guanine => GMP. GMP + Diphosphate <=> Guanine + 5-Phospho-alpha-D-ribose 1-diphosphate (R01229, EC 2.4.2.22). Catalysed by xanthine phosphoribosyltransferase: gpt.
- dGTP => dGMP. dGTP + H2O <=> dGMP + Diphosphate (R01855, EC 3.6.1.-). Catalysed by XTP/dITP diphosphohydrolase: rdgB (TX73_001705).
- dGMP <=> Deoxyguanosine. dGMP + H2O <=> Deoxyguanosine + Orthophosphate (R01968, EC 3.1.3.5, 3.1.3.89). Catalysed by 5'-nucleotidase: TX73_004920; 5'/3'-nucleotidase: surE; 5'-nucleotidase: TX73_005475.
- dGMP <=> dGDP. ATP + dGMP <=> ADP + dGDP (R02090, EC 2.7.4.8). Catalysed by guanylate kinase: gmk.
- N6-Succino-2-amino-2'-deoxyadenylate => dZMP. N6-Succino-2-amino-2'-deoxyadenylate <=> dZMP + Fumarate (R12851, EC 4.3.2.2). Catalysed by adenylosuccinate lyase: purB.
- dZMP => dZDP. dZMP + ATP <=> dZDP + ADP (R12852, EC 2.7.4.8). Catalysed by guanylate kinase: gmk.
- dZDP => dZTP. dZDP + ATP <=> dZTP + ADP (R12853, EC 2.7.4.6). Catalysed by nucleoside-diphosphate kinase: ndk.
- dGTP => Deoxyguanosine. dGTP + H2O <=> Deoxyguanosine + Triphosphate (R01856, EC 3.1.5.1). Catalysed by dGTPase: TX73_014785.
- GTP => GMP. GTP + H2O <=> GMP + Diphosphate (R00426, EC 3.6.1.9). Catalysed by nucleoside triphosphate diphosphatase: mazG.
- GTP => Guanosine 3'-diphosphate 5'-triphosphate. ATP + GTP <=> AMP + Guanosine 3'-diphosphate 5'-triphosphate (R00429, EC 2.7.6.5). Catalysed by GTP diphosphokinase / guanosine-3',5'-bis(diphosphate) 3'-diphosphatase: TX73_013955.
- Guanosine 3'-diphosphate 5'-triphosphate <=> Guanosine 3',5'-bis(diphosphate). Guanosine 3'-diphosphate 5'-triphosphate + H2O <=> Guanosine 3',5'-bis(diphosphate) + Orthophosphate (R03409, EC 3.6.1.11, 3.6.1.40). Catalysed by exopolyphosphatase / guanosine-5'-triphosphate,3'-diphosphate pyrophosphatase: TX73_011325, ppx (TX73_015765).
- Guanosine 3',5'-bis(diphosphate) <=> GDP. Guanosine 3',5'-bis(diphosphate) + H2O <=> GDP + Diphosphate (R00336, EC 3.1.7.2). Catalysed by GTP diphosphokinase / guanosine-3',5'-bis(diphosphate) 3'-diphosphatase: TX73_013955.
- GTP => 3',5'-Cyclic GMP. GTP <=> 3',5'-Cyclic GMP + Diphosphate (R00434, EC 4.6.1.1). Catalysed by adenylate cyclase: TX73_006175, TX73_008125, TX73_009240, TX73_010130, TX73_011850.
- IDP <=> ITP. ATP + IDP <=> ADP + ITP (R00722, EC 2.7.4.6). Catalysed by nucleoside-diphosphate kinase: ndk.
- ITP => IMP. ITP + H2O <=> IMP + Diphosphate (R00720, EC 3.6.1.66). Catalysed by XTP/dITP diphosphohydrolase: rdgB; nucleoside triphosphate diphosphatase: mazG.
- ADP-ribose => D-Ribose 5-phosphate. ADP-ribose + H2O <=> AMP + D-Ribose 5-phosphate (R01054, EC 3.6.1.13, 3.6.1.-). Catalysed by ADP-ribose diphosphatase: TX73_019105.
- alpha-D-Ribose 1-phosphate <=> D-Ribose 5-phosphate (R01057, EC 5.4.2.2). Catalysed by phosphoglucomutase: pgm (TX73_007630); phosphomannomutase / phosphoglucomutase: TX73_017170.
- XTP => Xanthosine 5'-phosphate. XTP + H2O <=> Xanthosine 5'-phosphate + Diphosphate (R02720, EC 3.6.1.66). Catalysed by XTP/dITP diphosphohydrolase: rdgB.
- dIDP <=> dITP. ATP + dIDP <=> ADP + dITP (R03530, EC 2.7.4.6). Catalysed by nucleoside-diphosphate kinase: ndk.
- dITP => 2'-Deoxyinosine 5'-phosphate. dITP + H2O <=> 2'-Deoxyinosine 5'-phosphate + Diphosphate (R03531, EC 3.6.1.66). Catalysed by XTP/dITP diphosphohydrolase: rdgB.
- 2',3'-Cyclic AMP => 3'-AMP. 2',3'-Cyclic AMP + H2O <=> 3'-AMP (R03537, EC 3.1.4.16). Catalysed by 2',3'-cyclic-nucleotide 2'-phosphodiesterase: TX73_023115.
- 3'-AMP => Adenosine. 3'-AMP + H2O <=> Adenosine + Orthophosphate (R01562, EC 3.1.3.6). Catalysed by 5'/3'-nucleotidase: surE.
- 2',3'-Cyclic GMP => Guanosine 3'-phosphate. 2',3'-Cyclic GMP + H2O <=> Guanosine 3'-phosphate (R05135, EC 3.1.4.16). Catalysed by 2',3'-cyclic-nucleotide 2'-phosphodiesterase: TX73_023115.
- Guanosine 3'-phosphate => Guanosine. Guanosine 3'-phosphate + H2O <=> Guanosine + Orthophosphate (R02148, EC 3.1.3.6). Catalysed by 5'/3'-nucleotidase: surE.
- Sulfate => Adenylyl sulfate. ATP + Sulfate <=> Diphosphate + Adenylyl sulfate (R00529, EC 2.7.7.4). Catalysed by bifunctional enzyme CysN/CysC: cysC (TX73_003890); sulfate adenylyltransferase subunit 2: TX73_003885.
- Adenylyl sulfate => 3'-Phosphoadenylyl sulfate. ATP + Adenylyl sulfate <=> ADP + 3'-Phosphoadenylyl sulfate (R00509, EC 2.7.1.25). Catalysed by bifunctional enzyme CysN/CysC: cysC.

Compounds on the reference map, across all species:
ATP; ADP; CO2; Ammonia; AMP; GDP; Glycine; DNA; GTP; RNA; Glyoxylate; 3'-Phosphoadenylyl sulfate; Adenosine 3',5'-bisphosphate; Sulfate; L-Glutamine; ITP; Urea; IDP; D-Ribose 5-phosphate; 5-Phospho-alpha-D-ribose 1-diphosphate; IMP; dATP; GMP; Adenine; Carbamoyl phosphate; dADP; Oxalate; Adenosine; Adenylyl sulfate; Guanine; Hypoxanthine; dGTP; HCO3-; Inosine; ADP-ribose; Deoxyguanosine; dAMP; dGDP; dGMP; Urate; Xanthine; Guanosine; Allantoate; Deoxyadenosine; 3',5'-Cyclic AMP; (S)-Ureidoglycolate; alpha-D-Ribose 1-phosphate; Xanthosine 5'-phosphate; XTP; Oxalureate; 3',5'-Cyclic GMP; Guanosine 3',5'-bis(diphosphate); P1,P4-Bis(5'-adenosyl)tetraphosphate; P1,P4-Bis(5'-guanosyl) tetraphosphate; dIDP; dITP; 3'-AMP; Oxamate; Xanthosine; (S)-Ureidoglycine; (R)(-)-Allantoin; (S)-Allantoin; 2',3'-Cyclic AMP; N-Formiminoglycine; 5-Phosphoribosylamine; Aminoimidazole ribotide; Adenosine tetraphosphate; Inosine 5'-tetraphosphate; N6-(1,2-Dicarboxyethyl)-AMP; 5'-Phosphoribosylglycinamide; 5-Amino-4-imidazolecarboxyamide; 5'-Phosphoribosyl-N-formylglycinamide; P1,P4-Bis(5'-xanthosyl) tetraphosphate; Guanosine 3'-diphosphate 5'-triphosphate; 2-(Formamido)-N1-(5'-phosphoribosyl)acetamidine; 1-(5'-Phosphoribosyl)-5-amino-4-imidazolecarboxamide; 1-(5'-Phosphoribosyl)-5-formamido-4-imidazolecarboxamide; 1-(5-Phospho-D-ribosyl)-5-amino-4-imidazolecarboxylate; 1-(5'-Phosphoribosyl)-5-amino-4-(N-succinocarboxamide)-imidazole; 5-Aminoimidazole; Deoxyinosine; Urate-3-ribonucleoside; 5-Ureido-4-imidazole carboxylate; 5-Amino-4-imidazole carboxylate; Acetyl adenylate; Guanosine 3'-phosphate; 2',3'-Cyclic GMP; Imidazolone; 2'-Deoxyinosine 5'-phosphate; P1,P3-Bis(5'-adenosyl) triphosphate; 5'-Benzoylphosphoadenosine; 5'-Butyrylphosphoinosine; 5-Hydroxyisourate; 5-Hydroxy-2-oxo-4-ureido-2,5-dihydro-1H-imidazole-5-carboxylate; 5-Carboxyamino-1-(5-phospho-D-ribosyl)imidazole; N6-Succino-2-amino-2'-deoxyadenylate; dZMP; dZDP; dZTP; 8-Hydroxyadenine; 2,8-Dihydroxyadenine

Modules complete in this genome:
- De novo purine biosynthesis, PRPP + glutamine => IMP (M00048)
- Adenine ribonucleotide biosynthesis, IMP => ADP,ATP (M00049)
- Guanine ribonucleotide biosynthesis, IMP => GDP,GTP (M00050)
- PRPP biosynthesis, ribose-5P => PRPP (M00005)

Related pathways:
- Pentose phosphate pathway; Arginine biosynthesis; Alanine, aspartate and glutamate metabolism; Glycine, serine and threonine metabolism; Histidine metabolism; Glyoxylate and dicarboxylate metabolism; Thiamine metabolism; Riboflavin metabolism; Folate biosynthesis
